output_orthofinder_from_HS (PaulineGHG/aucomana): 3,8-divinyl-chlorophyllide a biosynthesis I (aerobic, light-dependent)
Organism: an organism or community that the file does not name
3 reactions and 4 genes.

1. uroporphyrinogen decarboxylase (UROGENDECARBOX-RXN)
   uroporphyrinogen-III + 4 H+ => coproporphyrinogen III + 4 CO2  (cytosol)
   Genes: LF82_0979

2. coproporphyrinogen III oxidase, aerobic (RXN0-1461)
   coproporphyrinogen III + 2 H+ + dioxygen => protoporphyrinogen IX + 2 CO2 + 2 H2O  (cytosol)
   Genes: LF82_0980

3. HemY protein (PROTOPORGENOXI-RXN)
   protoporphyrinogen IX + 3 dioxygen => protoporphyrin IX + 3 hydrogen peroxide  (cytosol)
   Genes: (LF82_0986) or (LF82_0981)